Geobacter metallireducens GS-15 (matthiaskoenig/cy3sbml): Membrane Lipid Metabolism
Organism: Geobacter metallireducens GS-15
44 reactions.
The model file names no subsystems; reactions are grouped by the subsystem or pathway that their identifiers have in BiGG, VMH, KEGG or MetaCyc, so a group may be only a fragment of its pathway.

1. acetyl-CoA acyltransferase (hexadecanoyl-CoA), (r) (ACACT8r)
   3-Oxooctadecanoyl-CoA + CoA <=> Acetyl-CoA + Palmitoyl-CoA (n-C16:0CoA)  (cytosol)

2. acetyl-CoA C-acetyltransferase (ACACT1r), EC 2.3.1.9
   2 Acetyl-CoA <=> CoA + Acetoacetyl-CoA  (cytosol)

3. 3-hydroxyacyl-CoA dehydrogenase (acetoacetyl-CoA) (HACD1), EC 1.1.1.35
   H+ + NADH + Acetoacetyl-CoA <=> (S)-3-Hydroxybutanoyl-CoA + NAD+  (cytosol)

4. 3-hydroxyacyl-CoA dehydratase (3-hydroxybutanoyl-CoA) (ECOAH1), EC 4.2.1.150, 4.2.1.17, 4.2.1.55
   (S)-3-Hydroxybutanoyl-CoA <=> H2O + Crotonoyl-CoA  (cytosol)

5. acyl-CoA dehydrogenase (butanoyl-CoA) (ACOAD1f), EC 1.3.3.6, 1.3.8.1, 1.3.8.7
   FAD + Butanoyl-CoA <=> Crotonoyl-CoA + FADH2  (cytosol)

6. acetyl-CoA C-acyltransferase (butanoyl-CoA) (r) (ACACT2r), EC 2.3.1.16, 2.3.1.9
   Acetyl-CoA + Butanoyl-CoA <=> 3-Oxohexanoyl-CoA + CoA  (cytosol)

7. 3-hydroxyacyl-CoA dehydrogenase (3-oxohexanoyl-CoA) (HACD2), EC 1.1.1.211, 1.1.1.35
   H+ + NADH + 3-Oxohexanoyl-CoA <=> (S)-3-Hydroxyhexanoyl-CoA + NAD+  (cytosol)

8. 3-hydroxyacyl-CoA dehydratase (3-hydroxyhexanoyl-CoA) (ECOAH2), EC 4.2.1.17, 4.2.1.74
   (S)-3-Hydroxyhexanoyl-CoA <=> H2O + trans-Hex-2-enoyl-CoA  (cytosol)

9. acyl-CoA dehydrogenase (hexanoyl-CoA) (ACOAD2f), EC 1.3.99.3
   Hexanoyl-CoA (n-C6:0CoA) + FAD <=> FADH2 + trans-Hex-2-enoyl-CoA  (cytosol)

10. acetyl-CoA C-acyltransferase (hexanoyl-CoA) (r) (ACACT3r), EC 2.3.1.9
   Hexanoyl-CoA (n-C6:0CoA) + Acetyl-CoA <=> 3-Oxooctanoyl-CoA + CoA  (cytosol)

11. 3-hydroxyacyl-CoA dehydrogenase (3-oxooctanoyl-CoA) (HACD3), EC 1.1.1.211, 1.1.1.35
   H+ + 3-Oxooctanoyl-CoA + NADH <=> NAD+ + (S)-3-Hydroxyoctanoyl-CoA  (cytosol)

12. 3-hydroxyacyl-CoA dehydratase (3-hydroxyoctanoyl-CoA) (ECOAH3), EC 4.2.1.17, 4.2.1.74
   (S)-3-Hydroxyoctanoyl-CoA <=> H2O + trans-Oct-2-enoyl-CoA  (cytosol)

13. acyl-CoA dehydrogenase (octanoyl-CoA) (ACOAD3f), EC 1.3.3.6, 1.3.8.7, 1.3.8.8
   Octanoyl-CoA (n-C8:0CoA) + FAD <=> trans-Oct-2-enoyl-CoA + FADH2  (cytosol)

14. acetyl-CoA C-acyltransferase (octanoyl-CoA) (r) (ACACT4r), EC 2.3.1.16, 2.3.1.9
   Acetyl-CoA + Octanoyl-CoA (n-C8:0CoA) <=> 3-Oxodecanoyl-CoA + CoA  (cytosol)

15. 3-hydroxyacyl-CoA dehydrogenase (3-oxodecanoyl-CoA) (HACD4), EC 1.1.1.211, 1.1.1.35
   3-Oxodecanoyl-CoA + H+ + NADH <=> NAD+ + (S)-3-Hydroxydecanoyl-CoA  (cytosol)

16. 3-hydroxyacyl-CoA dehydratase (3-hydroxydecanoyl-CoA) (ECOAH4), EC 4.2.1.17, 4.2.1.74
   (S)-3-Hydroxydecanoyl-CoA <=> H2O + trans-Dec-2-enoyl-CoA  (cytosol)

17. acyl-CoA dehydrogenase (decanoyl-CoA) (ACOAD4f), EC 1.3.99.3
   FAD + Decanoyl-CoA (n-C10:0CoA) <=> FADH2 + trans-Dec-2-enoyl-CoA  (cytosol)

18. acetyl-CoA C-acyltransferase (decanoyl-CoA) (r) (ACACT5r), EC 2.3.1.9
   Acetyl-CoA + Decanoyl-CoA (n-C10:0CoA) <=> 3-Oxododecanoyl-CoA + CoA  (cytosol)

19. 3-hydroxyacyl-CoA dehydrogenase (3-oxododecanoyl-CoA) (HACD5), EC 1.1.1.211, 1.1.1.35
   3-Oxododecanoyl-CoA + H+ + NADH <=> (S)-3-Hydroxydodecanoyl-CoA + NAD+  (cytosol)

20. 3-hydroxyacyl-CoA dehydratase (3-hydroxydodecanoyl-CoA) (ECOAH5), EC 4.2.1.17, 4.2.1.74
   (S)-3-Hydroxydodecanoyl-CoA <=> H2O + trans-Dodec-2-enoyl-CoA  (cytosol)

21. acyl-CoA dehydrogenase (dodecanoyl-CoA) (ACOAD5f), EC 1.3.3.6, 1.3.8.7, 1.3.8.8
   Dodecanoyl-CoA (n-C12:0CoA) + FAD <=> FADH2 + trans-Dodec-2-enoyl-CoA  (cytosol)

22. acetyl-CoA C-acyltransferase (dodecanoyl-CoA) (r) (ACACT6r), EC 2.3.1.16, 2.3.1.9
   Acetyl-CoA + Dodecanoyl-CoA (n-C12:0CoA) <=> 3-Oxotetradecanoyl-CoA + CoA  (cytosol)

23. 3-hydroxyacyl-CoA dehydrogenase (3-oxotetradecanoyl-CoA) (HACD6), EC 1.1.1.211, 1.1.1.35
   3-Oxotetradecanoyl-CoA + H+ + NADH <=> (S)-3-Hydroxytetradecanoyl-CoA + NAD+  (cytosol)

24. 3-hydroxyacyl-CoA dehydratase (3-hydroxytetradecanoyl-CoA) (ECOAH6), EC 4.2.1.17, 4.2.1.74
   (S)-3-Hydroxytetradecanoyl-CoA <=> H2O + trans-Tetradec-2-enoyl-CoA  (cytosol)

25. acyl-CoA dehydrogenase (tetradecanoyl-CoA) (ACOAD6f), EC 1.3.3.6, 1.3.8.7, 1.3.8.8
   Tetradecanoyl-CoA (n-C14:0CoA) + FAD <=> FADH2 + trans-Tetradec-2-enoyl-CoA  (cytosol)

26. 3-cis-2-trans-enoyl-CoA isomerase (CTECOAI6), EC 5.3.3.8
   Tetradecenoyl-CoA (n-C14:1CoA) <=> trans-Tetradec-2-enoyl-CoA  (cytosol)

27. acetyl-CoA C-acyltransferase (tetradecanoyl-CoA) (r) (ACACT7r), EC 2.3.1.155, 2.3.1.16, 2.3.1.9
   Acetyl-CoA + Tetradecanoyl-CoA (n-C14:0CoA) <=> 3-Oxohexadecanoyl-CoA + CoA  (cytosol)

28. 3-hydroxyacyl-CoA dehydrogenase (3-oxohexadecanoyl-CoA) (HACD7), EC 1.1.1.211, 1.1.1.35
   H+ + 3-Oxohexadecanoyl-CoA + NADH <=> NAD+ + (S)-3-Hydroxyhexadecanoyl-CoA  (cytosol)

29. 3-hydroxyacyl-CoA dehydratase (3-hydroxyhexadecanoyl-CoA) (ECOAH7), EC 4.2.1.17, 4.2.1.74
   (S)-3-Hydroxyhexadecanoyl-CoA <=> H2O + trans-Hexadec-2-enoyl-CoA  (cytosol)

30. acyl-CoA dehydrogenase (hexadecanoyl-CoA) (ACOAD7f), EC 1.3.3.6, 1.3.8.7, 1.3.8.8
   Palmitoyl-CoA (n-C16:0CoA) + FAD <=> trans-Hexadec-2-enoyl-CoA + FADH2  (cytosol)

31. 3-cis-2-trans-enoyl-CoA isomerase (CTECOAI7), EC 5.3.3.8
   Hexadecenoyl-CoA (n-C16:1CoA) <=> trans-Hexadec-2-enoyl-CoA  (cytosol)

32. acetyl-CoA carboxylase (ACCOAC), EC 6.4.1.2
   Acetyl-CoA + ATP + Bicarbonate => Malonyl-CoA + H+ + ADP + Phosphate  (cytosol)

33. Malonyl-CoA-ACP transacylase (MCOATA), EC 2.3.1.-, 2.3.1.0, 2.3.1.39
   acyl carrier protein + Malonyl-CoA <=> CoA + Malonyl-[acyl-carrier protein]  (cytosol)

34. beta-ketoacyl-ACP synthase (KAS14), EC 2.3.1.-, 2.3.1.179, 2.3.1.180
   H+ + Malonyl-[acyl-carrier protein] + Acetyl-ACP => Acetoacetyl-ACP + acyl carrier protein + CO2  (cytosol)

35. Acetyl-CoA ACP transacylase (ACOATA), EC 2.3.1.-, 2.3.1.179, 2.3.1.180
   Acetyl-CoA + acyl carrier protein <=> CoA + Acetyl-ACP  (cytosol)

36. beta-ketoacyl-ACP synthase (2) (KAS15), EC 2.3.1.180
   Acetyl-CoA + H+ + Malonyl-[acyl-carrier protein] => Acetoacetyl-ACP + CO2 + CoA  (cytosol)

37. Malonyl-ACP decarboxylase (MACPD), EC 2.3.1, 4.1.1.87
   H+ + Malonyl-[acyl-carrier protein] => CO2 + Acetyl-ACP  (cytosol)

38. acetyl-CoA C-acyltransferase (3-oxovaleryl-CoA) (VCACT)
   Acetyl-CoA + Propanoyl-CoA <=> 3-Ocopentanoyl-CoA + CoA  (cytosol)

39. 3-hydroxyacyl-CoA dehydrogenase (3-hydroxyacyl-CoA dehydrogenase (3-oxovaleryl-CoA)) (HVCD)
   H+ + 3-Ocopentanoyl-CoA + NADH <=> NAD+ + 3-Hydroxypentoyl-CoA  (cytosol)

40. 3-hydroxyacyl-CoA dehydratase (3-hydroxypentanoyl-CoA) (VECOAH)
   3-Hydroxypentoyl-CoA <=> H2O + Pent-2-enoyl-CoA  (cytosol)

41. acyl-CoA dehydrogenase (octadecanoyl-CoA) (ACOAD8f)
   FAD + Stearoyl-CoA (n-C18:0CoA) <=> trans-Octadec-2-enoyl-CoA + FADH2  (cytosol)

42. 3-cis-2-trans-enoyl-CoA isomerase (CTECOAI8), EC 5.3.3.8
   Octadecenoyl-CoA (n-C18:1CoA) <=> trans-Octadec-2-enoyl-CoA  (cytosol)

43. 3-hydroxyacyl-CoA dehydratase (3-hydroxyoctadecanoyl-CoA) (ECOAH8), EC 4.2.1.134, 4.2.1.17
   (S)-3-Hydroxyoctadecanoyl-CoA <=> H2O + trans-Octadec-2-enoyl-CoA  (cytosol)

44. 3-hydroxyacyl-CoA dehydrogenase (3-oxooctadecanoyl-CoA), peroxisomal (HACD8), EC 1.1.1.35
   3-Oxooctadecanoyl-CoA + H+ + NADH <=> (S)-3-Hydroxyoctadecanoyl-CoA + NAD+  (cytosol)